One subsystem of blankName (saezlab/metabo-usecases), a genome-scale metabolic model of an organism or community that the file does not name: 242 reactions.

1. Metabolism (Formation/Degradation) of AlaArgCys
   2 H2O + Alanyl-Arginyl-Cysteine ⇌ alanine + arginine + cysteine  (cytosol)

2. Metabolism (Formation/Degradation) of AlaArgGly
   2 H2O + Alanyl-Arginyl-Glycine ⇌ alanine + arginine + glycine  (cytosol)

3. Metabolism (Formation/Degradation) of AlaAsnLeu
   2 H2O + Alanyl-Asparaginyl-Leucine ⇌ alanine + asparagine + leucine  (cytosol)

4. Metabolism (Formation/Degradation) of AlaGlyLys
   2 H2O + Alanyl-Glycyl-Lysine ⇌ alanine + glycine + lysine  (cytosol)

5. Metabolism (Formation/Degradation) of AlaHisAla
   2 H2O + Alanyl-Histidyl-Alanine ⇌ 2 alanine + histidine  (cytosol)

6. Metabolism (Formation/Degradation) of AlaLysThr
   2 H2O + Alanyl-Lysine-Threonine ⇌ alanine + lysine + threonine  (cytosol)

7. Metabolism (Formation/Degradation) of ArgAlaPhe
   2 H2O + Arginyl-Alanine-Phenylalanine ⇌ alanine + arginine + phenylalanine  (cytosol)

8. Metabolism (Formation/Degradation) of ArgAlaThr
   2 H2O + Arginyl-Alanyl-Threonine ⇌ alanine + arginine + threonine  (cytosol)

9. Metabolism (Formation/Degradation) of AspAlaArg
   2 H2O + Asparaginyl-Alanyl-Arginine ⇌ alanine + arginine + aspartate  (cytosol)

10. Metabolism (Formation/Degradation) of GluTrpAla
   2 H2O + Glutamyl-Tryptophanyl-Alanine ⇌ alanine + glutamate + tryptophan  (cytosol)

11. Metabolism (Formation/Degradation) of HisGlnAla
   2 H2O + Histidyl-Glutaminyl-Alanine ⇌ alanine + glutamine + histidine  (cytosol)

12. Metabolism (Formation/Degradation) of HisLysAla
   2 H2O + Histidyl-Lysyl-Alanine ⇌ alanine + histidine + lysine  (cytosol)

13. Metabolism (Formation/Degradation) of LeuAlaArg
   2 H2O + Leucyl-Alanyl-Arginine ⇌ alanine + arginine + leucine  (cytosol)

14. Metabolism (Formation/Degradation) of PheLysAla
   2 H2O + Phenylalanyl-Lysyl-Alanine ⇌ alanine + lysine + phenylalanine  (cytosol)

15. Metabolism (Formation/Degradation) of SerArgAla
   2 H2O + Seryl-Arginyl-Alanine ⇌ alanine + arginine + serine  (cytosol)

16. Metabolism (Formation/Degradation) of TrpAlaPro
   2 H2O + Tryptophanyl-Alanyl-Proline ⇌ alanine + proline + tryptophan  (cytosol)

17. Metabolism (Formation/Degradation) of TrpArgAla
   2 H2O + Tryptophanyl-Arginyl-Alanine ⇌ alanine + arginine + tryptophan  (cytosol)

18. Metabolism (Formation/Degradation) of TyrAla
   H2O + Tyrosyl-Alanine ⇌ alanine + tyrosine  (cytosol)

19. Metabolism (Formation/Degradation) of TyrAlaPhe
   2 H2O + Tyrosyl-Alaninyl-Phenylalanine ⇌ alanine + phenylalanine + tyrosine  (cytosol)

20. Metabolism (Formation/Degradation) of ArgLeuPhe
   2 H2O + Arginyl-Leucyl-Phenylalanine ⇌ arginine + leucine + phenylalanine  (cytosol)

21. Metabolism (Formation/Degradation) of ArgAlaAla
   arginine + D-alanyl-D-alanine ⇌ H2O + Arginyl-Alanyl-Alanine  (cytosol)

22. Metabolism (Formation/Degradation) of ArgArg
   H2O + Arginyl-Arginine ⇌ 2 arginine  (cytosol)

23. Metabolism (Formation/Degradation) of ArgArgLys
   2 H2O + Arginyl-Arginyl-Lysine ⇌ 2 arginine + lysine  (cytosol)

24. Metabolism (Formation/Degradation) of ArgArgMet
   2 H2O + Arginyl-Arginyl-Metheonine ⇌ 2 arginine + methionine  (cytosol)

25. Metabolism (Formation/Degradation) of ArgCysGly
   2 H2O + Arginyl-Cystinyl-Glycine ⇌ arginine + cysteine + glycine  (cytosol)

26. Metabolism (Formation/Degradation) of ArgCysSer
   2 H2O + Arginyl-Cystinyl-Serine ⇌ arginine + cysteine + serine  (cytosol)

27. Metabolism (Formation/Degradation) of ArgGluGlu
   2 H2O + Arginyl-Glutamyl-Glutamate ⇌ arginine + 2 glutamate  (cytosol)

28. Metabolism (Formation/Degradation) of ArgGluPro
   2 H2O + Arginyl-Glutamyl-Proline ⇌ arginine + glutamate + proline  (cytosol)

29. Metabolism (Formation/Degradation) of ArgGlyGly
   arginine + Glycyl-Glycine ⇌ H2O + Arginyl-Glycyl-Glycine  (cytosol)

30. Metabolism (Formation/Degradation) of ArgHisThr
   2 H2O + Arginyl-Histidyl-Threonine ⇌ arginine + histidine + threonine  (cytosol)

31. Metabolism (Formation/Degradation) of ArgLysAsp
   2 H2O + Arginyl-Lysyl-Aspartate ⇌ arginine + aspartate + lysine  (cytosol)

32. Metabolism (Formation/Degradation) of ArgPheArg
   2 H2O + Arginyl-Phenylalanine-Arginine ⇌ 2 arginine + phenylalanine  (cytosol)

33. Metabolism (Formation/Degradation) of ArgProMet
   2 H2O + Arginyl-Prolyl-Methionine ⇌ arginine + methionine + proline  (cytosol)

34. Metabolism (Formation/Degradation) of ArgProThr
   2 H2O + Arginyl-Prolyl-Threonine ⇌ arginine + proline + threonine  (cytosol)

35. Metabolism (Formation/Degradation) of ArgSerSer
   2 H2O + Arginyl-Seryl-Serine ⇌ arginine + 2 serine  (cytosol)

36. Metabolism (Formation/Degradation) of ArgTyrVal
   2 H2O + Arginyl-Tyrosyl-Valine ⇌ arginine + tyrosine + valine  (cytosol)

37. Metabolism (Formation/Degradation) of ArgValCys
   2 H2O + Arginyl-Valyl-Cysteine ⇌ arginine + cysteine + valine  (cytosol)

38. Metabolism (Formation/Degradation) of ArgValTrp
   2 H2O + Arginyl-Valyl-Tryptophan ⇌ arginine + tryptophan + valine  (cytosol)

39. Metabolism (Formation/Degradation) of AsnAsnArg
   2 H2O + Asparaginyl-Asparaginyl-Arginine ⇌ arginine + 2 asparagine  (cytosol)

40. Metabolism (Formation/Degradation) of GluArgLeu
   2 H2O + Glutaminyl-Arginyl-Leucine ⇌ arginine + glutamate + leucine  (cytosol)

41. Metabolism (Formation/Degradation) of HisArgCys
   2 H2O + Histidyl-Arginyl-Cysteine ⇌ arginine + cysteine + histidine  (cytosol)

42. Metabolism (Formation/Degradation) of HisArgSer
   2 H2O + Histidyl-Arginyl-Serine ⇌ arginine + histidine + serine  (cytosol)

43. Metabolism (Formation/Degradation) of HisPheArg
   2 H2O + Histidyl-Phenylalanyl-Arginine ⇌ arginine + histidine + phenylalanine  (cytosol)

44. Metabolism (Formation/Degradation) of IleArgIle
   2 H2O + Isoleucyl-Arginyl-Isoleucine ⇌ arginine + 2 isoleucine  (cytosol)

45. Metabolism (Formation/Degradation) of IleGlyArg
   2 H2O + Isolecyl-Glycyl-Arginine ⇌ arginine + glycine + isoleucine  (cytosol)

46. Metabolism (Formation/Degradation) of IleSerArg
   2 H2O + Isolecyl-Seryl-Arginine ⇌ arginine + isoleucine + serine  (cytosol)

47. Metabolism (Formation/Degradation) of LeuProArg
   2 H2O + Leucyl-Prolyl-Arginine ⇌ arginine + leucine + proline  (cytosol)

48. Metabolism (Formation/Degradation) of LeuTrpArg
   2 H2O + Leucyl-Tryptophanyl-Arginine ⇌ arginine + leucine + tryptophan  (cytosol)

49. Metabolism (Formation/Degradation) of LysArgLeu
   H+ + 2 H2O + Lysyl-Arginyl-Leucine ⇌ arginine + leucine + lysine  (cytosol)

50. Metabolism (Formation/Degradation) of LysTrpArg
   2 H2O + Lysyl-Tryptophanyl-Arginine ⇌ arginine + lysine + tryptophan  (cytosol)

51. Metabolism (Formation/Degradation) of MetArgLeu
   2 H2O + Methionyl-Arginyl-Leucine ⇌ arginine + leucine + methionine  (cytosol)

52. Metabolism (Formation/Degradation) of MetGlyArg
   2 H2O + Methionyl-Glycyl-Arginine ⇌ arginine + glycine + methionine  (cytosol)

53. Metabolism (Formation/Degradation) of MetPheArg
   2 H2O + Methionyl-Phenylalanyl-Arginine ⇌ arginine + methionine + phenylalanine  (cytosol)

54. Metabolism (Formation/Degradation) of PheProArg
   2 H2O + Phenylalanyl-Prolyl-Arginine ⇌ arginine + phenylalanine + proline  (cytosol)

55. Metabolism (Formation/Degradation) of ProArgAsp
   2 H2O + Prolyl-Arginyl-Aspartate ⇌ arginine + aspartate + proline  (cytosol)

56. Metabolism (Formation/Degradation) of ProArgCys
   2 H2O + Prolyl-Arginyl-Cysteine ⇌ arginine + cysteine + proline  (cytosol)

57. Metabolism (Formation/Degradation) of ProLeuArg
   2 H2O + Prolyl-Leucyl-Arginine ⇌ arginine + leucine + proline  (cytosol)

58. Metabolism (Formation/Degradation) of ProProArg
   2 H2O + Prolyl-Prolyl-Arginine ⇌ arginine + 2 proline  (cytosol)

59. Metabolism (Formation/Degradation) of SerArgTrp
   2 H2O + Seryl-Arginyl-Tryptophan ⇌ arginine + serine + tryptophan  (cytosol)

60. Metabolism (Formation/Degradation) of SerCysArg
   2 H2O + Seryl-Cysteinyl-Arginine ⇌ arginine + cysteine + serine  (cytosol)

61. Metabolism (Formation/Degradation) of ThrArgTyr
   2 H2O + Threonyl-Arginyl-Tyrosine ⇌ arginine + threonine + tyrosine  (cytosol)

62. Metabolism (Formation/Degradation) of ThrIleArg
   2 H2O + Threonyl-Isoleucyl-Arginine ⇌ arginine + isoleucine + threonine  (cytosol)

63. Metabolism (Formation/Degradation) of ThrMetArg
   2 H2O + Threonyl-Methionyl-Arginine ⇌ arginine + methionine + threonine  (cytosol)

64. Metabolism (Formation/Degradation) of ThrPheArg
   2 H2O + Threonyl-Phenylalanyl-Arginine ⇌ arginine + phenylalanine + threonine  (cytosol)

65. Metabolism (Formation/Degradation) of ThrSerArg
   2 H2O + Threonyl-Seryl-Arginine ⇌ arginine + serine + threonine  (cytosol)

66. Metabolism (Formation/Degradation) of ThrThrArg
   2 H2O + Threonyl-Threonyl-Arginine ⇌ arginine + 2 threonine  (cytosol)

67. Metabolism (Formation/Degradation) of TrpMetArg
   2 H2O + Tryptophanyl-Methionyl-Arginine ⇌ arginine + methionine + tryptophan  (cytosol)

68. Metabolism (Formation/Degradation) of TyrArgGlu
   2 H2O + Tyrosyl-Arginyl-Glutamate ⇌ arginine + glutamate + tyrosine  (cytosol)

69. Metabolism (Formation/Degradation) of TyrArgSer
   2 H2O + Tyrosyl-Arginyl-Serine ⇌ arginine + serine + tyrosine  (cytosol)

70. Metabolism (Formation/Degradation) of TyrAspArg
   2 H2O + Tyrosyl-Aspartyl-Arginine ⇌ arginine + aspartate + tyrosine  (cytosol)

71. Metabolism (Formation/Degradation) of TyrLeuArg
   2 H2O + Tyrosyl-Leucyl-Arginine ⇌ arginine + leucine + tyrosine  (cytosol)

72. Metabolism (Formation/Degradation) of ValArgGly
   2 H2O + Valyl-Arginyl-Glycine ⇌ arginine + glycine + valine  (cytosol)

73. Metabolism (Formation/Degradation) of ValPheArg
   2 H2O + Valyl-Phenylalanyl-Arginine ⇌ arginine + phenylalanine + valine  (cytosol)

74. Metabolism (Formation/Degradation) of ValSerArg
   2 H2O + Valyl-Seryl-Arginine ⇌ arginine + serine + valine  (cytosol)

75. Metabolism (Formation/Degradation) of CysSerMet
   2 H2O + Cystyl-Seryl-Methionine ⇌ cysteine + methionine + serine  (cytosol)

76. Metabolism (Formation/Degradation) of AsnCysCys
   2 H2O + Asparaginyl-Cysteinyl-Cysteine ⇌ asparagine + 2 cysteine  (cytosol)

77. Metabolism (Formation/Degradation) of AsnMetPro
   2 H2O + Asparaginyl-Methionyl-Proline ⇌ asparagine + methionine + proline  (cytosol)

78. Metabolism (Formation/Degradation) of AsnPheAsp
   2 H2O + Asparaginyl-Phenylalanyl-Aspartate ⇌ asparagine + aspartate + phenylalanine  (cytosol)

79. Metabolism (Formation/Degradation) of AsnPheCys
   2 H2O + Asparaginyl-Phenylalanyl-Cysteine ⇌ asparagine + cysteine + phenylalanine  (cytosol)

80. Metabolism (Formation/Degradation) of AsnTyrGly
   2 H2O + Asparaginyl-Tyrosyl-Glycine ⇌ asparagine + glycine + tyrosine  (cytosol)

81. Metabolism (Formation/Degradation) of AsnTyrPhe
   2 H2O + Asparaginyl-Tyrosyl-Phenylalanine ⇌ asparagine + phenylalanine + tyrosine  (cytosol)

82. Metabolism (Formation/Degradation) of AsnTyrThr
   2 H2O + Asparaginyl-Tyrosyl-Threonine ⇌ asparagine + threonine + tyrosine  (cytosol)

83. Metabolism (Formation/Degradation) of AspAsnGlu
   2 H2O + Aspartyl-Asparaginyl-Glutamate ⇌ asparagine + aspartate + glutamate  (cytosol)

84. Metabolism (Formation/Degradation) of AspValAsn
   2 H2O + Aspartyl-Valyl-Asparagine ⇌ asparagine + aspartate + valine  (cytosol)

85. Metabolism (Formation/Degradation) of CysAsnMet
   2 H2O + Cystyl-Asparaginyl-Methionine ⇌ asparagine + cysteine + methionine  (cytosol)

86. Metabolism (Formation/Degradation) of CysTyrAsn
   2 H2O + Cystyl-Tyrosyl-Asparagine ⇌ asparagine + cysteine + tyrosine  (cytosol)

87. Metabolism (Formation/Degradation) of GlnAsnGln
   2 H2O + Glutaminyl-Asparaginyl-Glutamine ⇌ asparagine + 2 glutamine  (cytosol)

88. Metabolism (Formation/Degradation) of GluAsnLeu
   2 H2O + Glutaminyl-Asparaginyl-Leucine ⇌ asparagine + glutamate + leucine  (cytosol)

89. Metabolism (Formation/Degradation) of GlyHisAsn
   2 H2O + Glycyl-Histidyl-Asparagine ⇌ asparagine + glycine + histidine  (cytosol)

90. Metabolism (Formation/Degradation) of IleAsnHis
   2 H2O + Isoleucyl-Asparaginyl-Histidine ⇌ asparagine + histidine + isoleucine  (cytosol)

91. Metabolism (Formation/Degradation) of LeuAsnAsp
   2 H2O + Leucyl-Asparaginyl-Aspartate ⇌ asparagine + aspartate + leucine  (cytosol)

92. Metabolism (Formation/Degradation) of MetAsnTyr
   2 H2O + Methionyl-Asparaginyl-Tyrosine ⇌ asparagine + methionine + tyrosine  (cytosol)

93. Metabolism (Formation/Degradation) of PheAsnMet
   2 H2O + Phenylalanyl-Asparaginyl-Methionine ⇌ asparagine + methionine + phenylalanine  (cytosol)

94. Metabolism (Formation/Degradation) of PhePheAsn
   2 H2O + Phenylalanyl-Phenylalaninyl-Asparagine ⇌ asparagine + 2 phenylalanine  (cytosol)

95. Metabolism (Formation/Degradation) of ProAsnCys
   2 H2O + Prolyl-Asparaginyl-Cysteine ⇌ asparagine + cysteine + proline  (cytosol)

96. Metabolism (Formation/Degradation) of ThrAsnTyr
   2 H2O + Threonyl-Asparaginyl-Tyrosine ⇌ asparagine + threonine + tyrosine  (cytosol)

97. Metabolism (Formation/Degradation) of ValHisAsn
   2 H2O + Valyl-Histidyl-Asparagine ⇌ asparagine + histidine + valine  (cytosol)

98. Metabolism (Formation/Degradation) of AspHisCys
   2 H2O + Aspartyl-Histidyl-Cysteine ⇌ aspartate + cysteine + histidine  (cytosol)

99. Metabolism (Formation/Degradation) of AspGlu
   H2O + Aspartyl-Glutamate ⇌ aspartate + glutamate  (cytosol)

100. Metabolism (Formation/Degradation) of AspGluPro
   2 H2O + Aspartyl-Glutamyl-Proline ⇌ aspartate + glutamate + proline  (cytosol)

101. Metabolism (Formation/Degradation) of AspGluTrp
   2 H2O + Aspartyl-Glutamyl-Tryptophan ⇌ aspartate + glutamate + tryptophan  (cytosol)

102. Metabolism (Formation/Degradation) of AspHisPro
   2 H2O + Aspartyl-Histidyl-Proline ⇌ aspartate + histidine + proline  (cytosol)

103. Metabolism (Formation/Degradation) of AspLysGlu
   2 H2O + Aspartyl-Lysyl-Glutamate ⇌ aspartate + glutamate + lysine  (cytosol)

104. Metabolism (Formation/Degradation) of AspLysHis
   2 H2O + Aspartyl-Lysyl-Histidine ⇌ aspartate + histidine + lysine  (cytosol)

105. Metabolism (Formation/Degradation) of AspMetAsp
   2 H2O + Aspartyl-Methionyl-Aspartate ⇌ 2 aspartate + methionine  (cytosol)

106. Metabolism (Formation/Degradation) of AspProLys
   2 H2O + Aspartyl-Prolyl-Lysine ⇌ aspartate + lysine + proline  (cytosol)

107. Metabolism (Formation/Degradation) of CysAspPhe
   2 H2O + Cystyl-Aspartyl-Phenylalanine ⇌ aspartate + cysteine + phenylalanine  (cytosol)

108. Metabolism (Formation/Degradation) of HisAsp
   H2O + Histidyl-Aspartate ⇌ aspartate + histidine  (cytosol)

109. Metabolism (Formation/Degradation) of IleAsp
   H2O + Isolecyl-Aspartate ⇌ aspartate + isoleucine  (cytosol)

110. Metabolism (Formation/Degradation) of LeuAspLys
   2 H2O + Leucyl-Aspartyl-Lysine ⇌ aspartate + leucine + lysine  (cytosol)

111. Metabolism (Formation/Degradation) of PheAsp
   H2O + Phenylalanyl-Aspartate ⇌ aspartate + phenylalanine  (cytosol)

112. Metabolism (Formation/Degradation) of PheLeuAsp
   2 H2O + Phenylalanyl-Leucyl-Aspartate ⇌ aspartate + leucine + phenylalanine  (cytosol)

113. Metabolism (Formation/Degradation) of TrpAspAsp
   2 H2O + Tryptophanyl-Aspartyl-Aspartate ⇌ 2 aspartate + tryptophan  (cytosol)

114. Metabolism (Formation/Degradation) of TrpValAsp
   2 H2O + Tryptophanyl-Valyl-Aspartate ⇌ aspartate + tryptophan + valine  (cytosol)

115. Metabolism (Formation/Degradation) of TrpGlyAsp
   2 H2O + Tryptophanyl-Glycyl-Aspartate ⇌ aspartate + glycine + tryptophan  (cytosol)

116. Metabolism (Formation/Degradation) of GlyHisLys
   2 H2O + Glycyl-Histidyl-Lysine ⇌ glycine + histidine + lysine  (cytosol)

117. Metabolism (Formation/Degradation) of GlyLysCys
   2 H2O + Glycyl-Lysyl-Cysteine ⇌ cysteine + glycine + lysine  (cytosol)

118. Metabolism (Formation/Degradation) of CysCys
   H2O + Cystyl-Cysteine ⇌ 2 cysteine  (cytosol)

119. Metabolism (Formation/Degradation) of CysGlnMet
   2 H2O + Cystyl-Glutaminyl-Methionine ⇌ cysteine + glutamine + methionine  (cytosol)

120. Metabolism (Formation/Degradation) of CysGluHis
   2 H2O + Cystyl-Glutamyl-Histidine ⇌ cysteine + glutamate + histidine  (cytosol)

121. Metabolism (Formation/Degradation) of CysGluTrp
   2 H2O + Cystyl-Glutamyl-Tryptophan ⇌ cysteine + glutamate + tryptophan  (cytosol)

122. Metabolism (Formation/Degradation) of CysLeuThr
   2 H2O + Cystyl-Leucyl-Threonine ⇌ cysteine + leucine + threonine  (cytosol)

123. Metabolism (Formation/Degradation) of HisCysCys
   2 H2O + Histidyl-Cystyl-Cysteine ⇌ 2 cysteine + histidine  (cytosol)

124. Metabolism (Formation/Degradation) of LysCysHis
   2 H2O + Lysyl-Cysteinyl-Histidine ⇌ cysteine + histidine + lysine  (cytosol)

125. Metabolism (Formation/Degradation) of ProCys
   H2O + Prolyl-Cysteine ⇌ cysteine + proline  (cytosol)

126. Metabolism (Formation/Degradation) of TyrCysGly
   2 H2O + Tyrosyl-Cysteinyl-Glycine ⇌ cysteine + glycine + tyrosine  (cytosol)

127. Metabolism (Formation/Degradation) of TyrCysThr
   2 H2O + Tyrosyl-Cysteinyl-Threonine ⇌ cysteine + threonine + tyrosine  (cytosol)

128. Metabolism (Formation/Degradation) of GluThr
   H2O + Glutamyl-Threonine ⇌ glutamate + threonine  (cytosol)

129. Metabolism (Formation/Degradation) of GlnProGlu
   2 H2O + Glutaminyl-Prolyl-Glutamate ⇌ glutamate + glutamine + proline  (cytosol)

130. Metabolism (Formation/Degradation) of GlnTrpGlu
   2 H2O + Glutaminyl-Tryptophanyl-Glutamate ⇌ glutamate + glutamine + tryptophan  (cytosol)

131. Metabolism (Formation/Degradation) of GluGlu
   H2O + Glutamyl-Glutamate ⇌ 2 glutamate  (cytosol)

132. Metabolism (Formation/Degradation) of GluIleLys
   2 H2O + Glutamyl-Isoleucyl-Lysine ⇌ glutamate + isoleucine + lysine  (cytosol)

133. Metabolism (Formation/Degradation) of GluLeu
   H2O + Glutamyl-Leucine ⇌ glutamate + leucine  (cytosol)

134. Metabolism (Formation/Degradation) of GluMet
   H2O + Glutamyl-Methionine ⇌ glutamate + methionine  (cytosol)

135. Metabolism (Formation/Degradation) of GluMetHis
   2 H2O + Glutamyl-Methioninyl-Histidine ⇌ glutamate + histidine + methionine  (cytosol)

136. Metabolism (Formation/Degradation) of GluThrLys
   2 H2O + Glutamyl-Threonyl-Lysine ⇌ glutamate + lysine + threonine  (cytosol)

137. Metabolism (Formation/Degradation) of HisGlu
   H2O + Histidyl-Glutamate ⇌ glutamate + histidine  (cytosol)

138. Metabolism (Formation/Degradation) of HisGluGln
   2 H2O + Histidyl-Glutamyl-Glutamine ⇌ glutamate + glutamine + histidine  (cytosol)

139. Metabolism (Formation/Degradation) of HisLysGlu
   2 H2O + Histidyl-Lysyl-Glutamate ⇌ glutamate + histidine + lysine  (cytosol)

140. Metabolism (Formation/Degradation) of IleGlnGlu
   2 H2O + Isolecyl-Glutaminyl-Glutamate ⇌ glutamate + glutamine + isoleucine  (cytosol)

141. Metabolism (Formation/Degradation) of LysGluGlu
   2 H2O + Lysyl-Glutamyl-Glutamate ⇌ 2 glutamate + lysine  (cytosol)

142. Metabolism (Formation/Degradation) of ProGluLys
   2 H2O + Prolyl-Glutamatsyl-Lysine ⇌ glutamate + lysine + proline  (cytosol)

143. Metabolism (Formation/Degradation) of SerGlyGlu
   2 H2O + Seryl-Glycyl-Glutamate ⇌ glutamate + glycine + serine  (cytosol)

144. Metabolism (Formation/Degradation) of ThrGlnGlu
   2 H2O + Threonyl-Glutaminyl-Glutamate ⇌ glutamate + glutamine + threonine  (cytosol)

145. Metabolism (Formation/Degradation) of TrpGluGly
   2 H2O + Tryptophanyl-Glutamyl-Glycine ⇌ glutamate + glycine + tryptophan  (cytosol)

146. Metabolism (Formation/Degradation) of TrpGluLeu
   2 H2O + Tryptophanyl-Glutamyl-Leucine ⇌ glutamate + leucine + tryptophan  (cytosol)

147. Metabolism (Formation/Degradation) of TrpGluPro
   2 H2O + Tryptophanyl-Glutamyl-Proline ⇌ glutamate + proline + tryptophan  (cytosol)

148. Metabolism (Formation/Degradation) of TrpGluTyr
   2 H2O + Tryptophanyl-Glutamyl-Tyrosine ⇌ glutamate + tryptophan + tyrosine  (cytosol)

149. Metabolism (Formation/Degradation) of TrpThrGlu
   2 H2O + Tryptophanyl-Threonyl-Glutamate ⇌ glutamate + threonine + tryptophan  (cytosol)

150. Metabolism (Formation/Degradation) of TyrGlu
   H2O + Tyrosyl-Glutamate ⇌ glutamate + tyrosine  (cytosol)

151. Metabolism (Formation/Degradation) of GlnTyrLeu
   2 H2O + Glutaminyl-Tyrosyl-Leucine ⇌ glutamine + leucine + tyrosine  (cytosol)

152. Metabolism (Formation/Degradation) of GlnHisHis
   2 H2O + Glutaminyl-Histidyl-Histidine ⇌ glutamine + 2 histidine  (cytosol)

153. Metabolism (Formation/Degradation) of GlnHisLys
   2 H2O + Glutaminyl-Histidyl-Lysine ⇌ glutamine + histidine + lysine  (cytosol)

154. Metabolism (Formation/Degradation) of GlnLysLys
   2 H2O + Glutaminyl-Lysyl-Lysine ⇌ glutamine + 2 lysine  (cytosol)

155. Metabolism (Formation/Degradation) of GlnLysTrp
   2 H2O + Glutaminyl-Lysyl-Tryptophan ⇌ glutamine + lysine + tryptophan  (cytosol)

156. Metabolism (Formation/Degradation) of HisMetGln
   2 H2O + Histidyl-Methionyl-Glutamine ⇌ glutamine + histidine + methionine  (cytosol)

157. Metabolism (Formation/Degradation) of LysGlnPhe
   2 H2O + Lysyl-Glutaminyl-Phenylalanine ⇌ glutamine + lysine + phenylalanine  (cytosol)

158. Metabolism (Formation/Degradation) of MetGlnTyr
   2 H2O + Methionyl-Glutaminyl-Tyrosine ⇌ glutamine + methionine + tyrosine  (cytosol)

159. Metabolism (Formation/Degradation) of PheGlnPhe
   2 H2O + Phenylalanyl-Glutaminyl-Phenylalanine ⇌ glutamine + 2 phenylalanine  (cytosol)

160. Metabolism (Formation/Degradation) of PheTyrGln
   2 H2O + Phenylalanyl-Tyrosinyl-Glutamine ⇌ glutamine + phenylalanine + tyrosine  (cytosol)

161. Metabolism (Formation/Degradation) of ProGlnPro
   2 H2O + Prolyl-Glutaminyl-Proline ⇌ glutamine + 2 proline  (cytosol)

162. Metabolism (Formation/Degradation) of ProValGln
   2 H2O + Prolyl-Valyl-Glutamine ⇌ glutamine + proline + valine  (cytosol)

163. Metabolism (Formation/Degradation) of ThrGlnTyr
   2 H2O + Threonyl-Glutaminyl-Tyrosine ⇌ glutamine + threonine + tyrosine  (cytosol)

164. Metabolism (Formation/Degradation) of TrpGlnGln
   2 H2O + Tryptophanyl-Glutaminyl-Glutamine ⇌ 2 glutamine + tryptophan  (cytosol)

165. Metabolism (Formation/Degradation) of TrpTyrGln
   2 H2O + Tryptophanyl-Tyrosyl-Glutamine ⇌ glutamine + tryptophan + tyrosine  (cytosol)

166. Metabolism (Formation/Degradation) of HisTrpHis
   2 H2O + Histidyl-Tryptophanyl-Histidine ⇌ 2 histidine + tryptophan  (cytosol)

167. Metabolism (Formation/Degradation) of GlyValHis
   2 H2O + Glycyl-Valyl-Histidine ⇌ glycine + histidine + valine  (cytosol)

168. Metabolism (Formation/Degradation) of GlyLysPhe
   2 H2O + Glycyl-Lysyl-Phenylalanine ⇌ glycine + lysine + phenylalanine  (cytosol)

169. Metabolism (Formation/Degradation) of GlyTyrLys
   2 H2O + Glycyl-Tyrosyl-Lysine ⇌ glycine + lysine + tyrosine  (cytosol)

170. Metabolism (Formation/Degradation) of HisGlyLys
   2 H2O + Histidyl-Lysyl-Lysine ⇌ glycine + histidine + lysine  (cytosol)

171. Metabolism (Formation/Degradation) of TrpGlyVal
   2 H2O + Tryptophanyl-Glycyl-Valine ⇌ glycine + tryptophan + valine  (cytosol)

172. Metabolism (Formation/Degradation) of IleTrpTyr
   2 H2O + Isolecyl-Tryptophanyl-Tyrosine ⇌ isoleucine + tryptophan + tyrosine  (cytosol)

173. Metabolism (Formation/Degradation) of HisLysIle
   2 H2O + Histidyl-Lysyl-Isoleucine ⇌ histidine + isoleucine + lysine  (cytosol)

174. Metabolism (Formation/Degradation) of HisHisLys
   2 H2O + Histidyl-Histidyl-Lysine ⇌ 2 histidine + lysine  (cytosol)

175. Metabolism (Formation/Degradation) of HisLysThr
   2 H2O + Histidyl-Lysyl-Threonine ⇌ histidine + lysine + threonine  (cytosol)

176. Metabolism (Formation/Degradation) of HisLysVal
   2 H2O + Histidyl-Lysyl-Valine ⇌ histidine + lysine + valine  (cytosol)

177. Metabolism (Formation/Degradation) of HisMet
   H2O + Histidyl-Methionine ⇌ histidine + methionine  (cytosol)

178. Metabolism (Formation/Degradation) of HisProLys
   2 H2O + Histidyl-Prolyl-Lysine ⇌ histidine + lysine + proline  (cytosol)

179. Metabolism (Formation/Degradation) of MetHisLys
   2 H2O + Methionyl-Histidyl-Lysine ⇌ histidine + lysine + methionine  (cytosol)

180. Metabolism (Formation/Degradation) of PheLeuHis
   2 H2O + Phenylalanyl-Leucyl-Histidine ⇌ histidine + leucine + phenylalanine  (cytosol)

181. Metabolism (Formation/Degradation) of ProHis
   H2O + Prolyl-Histidine ⇌ histidine + proline  (cytosol)

182. Metabolism (Formation/Degradation) of ProHisTyr
   2 H2O + Prolyl-Histidyl-Tyrosine ⇌ H+ + histidine + proline + tyrosine  (cytosol)

183. Metabolism (Formation/Degradation) of SerLysHis
   2 H2O + Seryl-Lysyl-Histidine ⇌ histidine + lysine + serine  (cytosol)

184. Metabolism (Formation/Degradation) of SerTrpHis
   2 H2O + Seryl-Tryptophanyl-Histidine ⇌ histidine + serine + tryptophan  (cytosol)

185. Metabolism (Formation/Degradation) of ThrHisHis
   2 H2O + Threonyl-Histidinyl-Histidine ⇌ 2 histidine + threonine  (cytosol)

186. Metabolism (Formation/Degradation) of TrpHisMet
   2 H2O + Tryptophanyl-Histidyl-Methionine ⇌ histidine + methionine + tryptophan  (cytosol)

187. Metabolism (Formation/Degradation) of MetMetIle
   2 H2O + Methionyl-Methionyl-Isoleucine ⇌ isoleucine + 2 methionine  (cytosol)

188. Metabolism (Formation/Degradation) of IleProLys
   2 H2O + Isolecyl-Prolyl-Lysine ⇌ isoleucine + lysine + proline  (cytosol)

189. Metabolism (Formation/Degradation) of LysPheIle
   2 H2O + Lysyl-Phenylalanyl-Isoleucine ⇌ isoleucine + lysine + phenylalanine  (cytosol)

190. Metabolism (Formation/Degradation) of LysTyrIle
   2 H2O + Lysyl-Tyrosyl-Isoleucine ⇌ isoleucine + lysine + tyrosine  (cytosol)

191. Metabolism (Formation/Degradation) of TrpIleLys
   2 H2O + Tryptophanyl-Isoleucyl-Lysine ⇌ isoleucine + lysine + tryptophan  (cytosol)

192. Metabolism (Formation/Degradation) of TrpIleTrp
   2 H2O + Tryptophanyl-Isoleucyl-Tryptophan ⇌ isoleucine + 2 tryptophan  (cytosol)

193. Metabolism (Formation/Degradation) of TrpThrIle
   2 H2O + Tryptophanyl-Threonyl-Isoleucine ⇌ isoleucine + threonine + tryptophan  (cytosol)

194. Metabolism (Formation/Degradation) of PhePheThr
   2 H2O + Phenylalanyl-Phenylalaninyl-Threonine ⇌ 2 phenylalanine + threonine  (cytosol)

195. Metabolism (Formation/Degradation) of LysValPhe
   2 H2O + Lysyl-Valyl-Phenylalanine ⇌ lysine + phenylalanine + valine  (cytosol)

196. Metabolism (Formation/Degradation) of LysLysLys
   2 H2O + Lysyl-Lysyl-Lysine ⇌ 3 lysine  (cytosol)

197. Metabolism (Formation/Degradation) of LysValTrp
   2 H2O + Lysyl-Valyl-Tryptophan ⇌ lysine + tryptophan + valine  (cytosol)

198. Metabolism (Formation/Degradation) of PheLysPro
   2 H2O + Phenylalanyl-Lysyl-Proline ⇌ lysine + phenylalanine + proline  (cytosol)

199. Metabolism (Formation/Degradation) of PheThrLys
   2 H2O + Phenylalanyl-Threonyl-Lysine ⇌ lysine + phenylalanine + threonine  (cytosol)

200. Metabolism (Formation/Degradation) of PheTyrLys
   2 H2O + Phenylalanyl-Tyrosinyl-Lysine ⇌ lysine + phenylalanine + tyrosine  (cytosol)

201. Metabolism (Formation/Degradation) of ProLysPro
   2 H2O + Prolyl-Lysyl-Proline ⇌ lysine + 2 proline  (cytosol)

202. Metabolism (Formation/Degradation) of ProTrpLys
   2 H2O + Prolyl-Tryptophanyl-Lysine ⇌ lysine + proline + tryptophan  (cytosol)

203. Metabolism (Formation/Degradation) of SerPheLys
   2 H2O + Seryl-Phenylalanyl-Lysine ⇌ lysine + phenylalanine + serine  (cytosol)

204. Metabolism (Formation/Degradation) of TrpLys
   H2O + Tryptophanyl-Lysine ⇌ lysine + tryptophan  (cytosol)

205. Metabolism (Formation/Degradation) of ValLysTyr
   2 H2O + Valyl-Lysyl-Tyrosine ⇌ lysine + tyrosine + valine  (cytosol)

206. Metabolism (Formation/Degradation) of LeuTyrTyr
   2 H2O + Leucyl-Tyrosyl-Tyrosine ⇌ leucine + 2 tyrosine  (cytosol)

207. Metabolism (Formation/Degradation) of LeuLeuTrp
   2 H2O + Leucyl-Leucyl-Tryptophan ⇌ 2 leucine + tryptophan  (cytosol)

208. Metabolism (Formation/Degradation) of LeuPro
   H2O + Leucyl-Proline ⇌ leucine + proline  (cytosol)

209. Metabolism (Formation/Degradation) of LeuSerTrp
   2 H2O + Leucyl-Seryl-Tryptophan ⇌ leucine + serine + tryptophan  (cytosol)

210. Metabolism (Formation/Degradation) of LeuTrp
   H2O + Leucyl-Tryptophan ⇌ leucine + tryptophan  (cytosol)

211. Metabolism (Formation/Degradation) of LeuVal
   H2O + Leucyl-Valine ⇌ leucine + valine  (cytosol)

212. Metabolism (Formation/Degradation) of PheLeu
   H2O + Phenylalanyl-Leucine ⇌ leucine + phenylalanine  (cytosol)

213. Metabolism (Formation/Degradation) of PheTrpLeu
   2 H2O + Phenylalanyl-Tryptophanyl-Leucine ⇌ leucine + phenylalanine + tryptophan  (cytosol)

214. Metabolism (Formation/Degradation) of TrpLeuVal
   2 H2O + Tryptophanyl-Leucyl-Valine ⇌ leucine + tryptophan + valine  (cytosol)

215. Metabolism (Formation/Degradation) of TrpProLeu
   2 H2O + Tryptophanyl-Prolyl-Leucine ⇌ leucine + proline + tryptophan  (cytosol)

216. Metabolism (Formation/Degradation) of ValLeuPhe
   2 H2O + Valyl-Leucyl-Phenylalanine ⇌ leucine + phenylalanine + valine  (cytosol)

217. Metabolism (Formation/Degradation) of MetTrpPhe
   2 H2O + Methionyl-Tryptophanyl-Phenylalanine ⇌ methionine + phenylalanine + tryptophan  (cytosol)

218. Metabolism (Formation/Degradation) of ThrTyrMet
   2 H2O + Threonyl-Tyrosyl-Methionine ⇌ methionine + threonine + tyrosine  (cytosol)

219. Metabolism (Formation/Degradation) of TrpMetVal
   2 H2O + Tryptophanyl-Methionyl-Valine ⇌ methionine + tryptophan + valine  (cytosol)

220. Metabolism (Formation/Degradation) of TyrValMet
   2 H2O + Tyrosyl-Valyl-Methionine ⇌ methionine + tyrosine + valine  (cytosol)

221. Metabolism (Formation/Degradation) of PheTyr
   H2O + Phenylalanyl-Tyrosine ⇌ phenylalanine + tyrosine  (cytosol)

222. Metabolism (Formation/Degradation) of PhePhe
   H2O + Phenylalanyl-Phenylalanine ⇌ 2 phenylalanine  (cytosol)

223. Metabolism (Formation/Degradation) of PheSerTrp
   2 H2O + Phenylalanyl-Seryl-Tryptophan ⇌ phenylalanine + serine + tryptophan  (cytosol)

224. Metabolism (Formation/Degradation) of ProPhe
   H2O + Prolyl-Phenylalanine ⇌ phenylalanine + proline  (cytosol)

225. Metabolism (Formation/Degradation) of TrpPhe
   H2O + Tryptophanyl-Phenylalanine ⇌ phenylalanine + tryptophan  (cytosol)

226. Metabolism (Formation/Degradation) of TyrPheTyr
   2 H2O + Tyrosyl-Phenylalanyl-Tyrosine ⇌ phenylalanine + 2 tyrosine  (cytosol)

227. Metabolism (Formation/Degradation) of TyrTrpPhe
   2 H2O + Tyrosyl-Tryptophanyl-Phenylalanine ⇌ phenylalanine + tryptophan + tyrosine  (cytosol)

228. Metabolism (Formation/Degradation) of ValTrpPhe
   2 H2O + Valyl-Tryptophanyl-Phenylalanine ⇌ phenylalanine + tryptophan + valine  (cytosol)

229. Metabolism (Formation/Degradation) of ProTrpThr
   2 H2O + Prolyl-Tryptophanyl-Threonine ⇌ proline + threonine + tryptophan  (cytosol)

230. Metabolism (Formation/Degradation) of ProProPro
   2 H2O + Prolyl-Prolyl-Proline ⇌ 3 proline  (cytosol)

231. Metabolism (Formation/Degradation) of TrpProVal
   2 H2O + Tryptophanyl-Prolyl-Valine ⇌ proline + tryptophan + valine  (cytosol)

232. Metabolism (Formation/Degradation) of ValProTrp
   2 H2O + Valyl-Prolyl-Tryptophan ⇌ proline + tryptophan + valine  (cytosol)

233. Metabolism (Formation/Degradation) of TrpGlyLeu
   tryptophan + Glycylleucine ⇌ H2O + Tryptophanyl-Glycyl-Leucine  (cytosol)

234. Metabolism (Formation/Degradation) of TrpGlyPhe
   tryptophan + Glycyl-Phenylalanine ⇌ H2O + Tryptophanyl-Glycyl-Phenylalanine  (cytosol)

235. Metabolism (Formation/Degradation) of TrpProGly
   tryptophan + L-Prolinylglycine ⇌ H+ + H2O + Tryptophanyl-Prolyl-Glycine  (cytosol)

236. Metabolism (Formation/Degradation) of TrpSerTyr
   2 H2O + Tryptophanyl-Seryl-Tyrosine ⇌ serine + tryptophan + tyrosine  (cytosol)

237. Metabolism (Formation/Degradation) of TrpThrTyr
   2 H2O + Tryptophanyl-Threonyl-Tyrosine ⇌ threonine + tryptophan + tyrosine  (cytosol)

238. Metabolism (Formation/Degradation) of TyrThr
   H2O + Tyrosyl-Threonine ⇌ threonine + tyrosine  (cytosol)

239. Metabolism (Formation/Degradation) of TrpTyrTyr
   2 H2O + Tryptophanyl-Tyrosyl-Tyrosine ⇌ tryptophan + 2 tyrosine  (cytosol)

240. Metabolism (Formation/Degradation) of ValTrpVal
   2 H2O + Valyl-Tryptophanyl-Valine ⇌ tryptophan + 2 valine  (cytosol)

241. Metabolism (Formation/Degradation) of ValVal
   H2O + Valyl-Valine ⇌ 2 valine  (cytosol)

242. Metabolism (Formation/Degradation) of TyrTyr
   H2O + Tyrosyl-Tyrosine ⇌ 2 tyrosine  (cytosol)

Subsystem: Peptide metabolism